Monoterpenoid biosynthesis in Helicobacter pylori oki102
Subsystem of 1382920.3 (emmamglass/PATHGENN), a genome-scale metabolic model of Helicobacter pylori oki102. It holds 3 reactions and 1 gene.
The model file names no subsystems; reactions are grouped by the subsystem or pathway that their identifiers have in BiGG, VMH, KEGG or MetaCyc, so a group may be only a fragment of its pathway.

reaction | equation | compartment | EC | gene rule | PMID
rxn01786_c: (-)-Limonene,NADPH:oxygen oxidoreductase (6-hydroxylating) | Limonene + NADPH + O2 + H+ => (-)-trans-Carveol + H2O + NADP | cytosol | 1.14.13.48 | ag:AAC25032 | -
rxn19263_c: Carveol Dehydrogenase | NADP + (-)-trans-Carveol <=> Carvol + NADPH + H+ | cytosol | 1.1.1.243 | ag:AAC25032 | -
rxn01788_c: (-)-Limonene,NADPH:oxygen oxidoreductase (7-hydroxylating) | NADPH + O2 + H+ + Limonene => Perillyl alcohol + H2O + NADP | cytosol | 1.14.13.49 | ag:AAC25032 | -